Organism: Prevotella disiens FB035-09AN
Category: Metabolite Pathway / Metabolic
Propagated by homology from SMP0000906

Description:
The synthesis of amino sugars and nucleotide sugars starts with the phosphorylation of N-Acetylmuramic acid (MurNac) through its transport from the periplasmic space to the cytoplasm. Once in the cytoplasm, MurNac and water undergo a reversible reaction through a N-acetylmuramic acid 6-phosphate etherase, producing a D-lactic acid and N-Acetyl-D-Glucosamine 6-phosphate. This latter compound can also be introduced into the cytoplasm through a phosphorylating PTS permase in the inner membrane that allows for the transport of N-Acetyl-D-glucosamine from the periplasmic space. N-Acetyl-D-Glucosamine 6-phosphate can also be obtained from chitin dependent reactions. Chitin is hydrated through a bifunctional chitinase to produce chitobiose. This in turn gets hydrated by a beta-hexosaminidase to produce N-acetyl-D-glucosamine. The latter undergoes an atp dependent phosphorylation leading to the production of N-Acetyl-D-Glucosamine 6-phosphate. N-Acetyl-D-Glucosamine 6-phosphate is then be deacetylated in order to produce Glucosamine 6-phosphate through a N-acetylglucosamine-6-phosphate deacetylase. This compound can either be isomerized or deaminated into Beta-D-fructofuranose 6-phosphate through a glucosamine-fructose-6-phosphate aminotransferase and a glucosamine-6-phosphate deaminase respectively. Glucosamine 6-phosphate undergoes a reversible reaction to glucosamine 1 phosphate through a phosphoglucosamine mutase. This compound is then acetylated through a bifunctional protein glmU to produce a N-Acetyl glucosamine 1-phosphate. N-Acetyl glucosamine 1-phosphate enters the nucleotide sugar synthesis by reacting with UTP and hydrogen ion through a bifunctional protein glmU releasing pyrophosphate and a Uridine diphosphate-N-acetylglucosamine.This compound can either be isomerized into a UDP-N-acetyl-D-mannosamine or undergo a reaction with phosphoenolpyruvic acid through UDP-N-acetylglucosamine 1-carboxyvinyltransferase releasing a phosphate and a UDP-N-Acetyl-alpha-D-glucosamine-enolpyruvate. UDP-N-acetyl-D-mannosamine undergoes a NAD dependent dehydrogenation through a UDP-N-acetyl-D-mannosamine dehydrogenase, releasing NADH, a hydrogen ion and a UDP-N-Acetyl-alpha-D-mannosaminuronate, This compound is then used in the production of enterobacterial common antigens. UDP-N-Acetyl-alpha-D-glucosamine-enolpyruvate is reduced through a NADPH dependent UDP-N-acetylenolpyruvoylglucosamine reductase, releasing a NADP and a UDP-N-acetyl-alpha-D-muramate. This compound is involved in the D-glutamine and D-glutamate metabolism.

Pathway: Amino Sugar and Nucleotide Sugar Metabolism II (SMP0428534)